One subsystem of SRR9206076.asm1 (Gibbons-Lab/2021_microbiome_course_data), a genome-scale metabolic model of an organism or community that the file does not name: 4 reactions and 4 genes.
The model file names no subsystems; reactions are grouped by the subsystem or pathway that their identifiers have in BiGG, VMH, KEGG or MetaCyc, so a group may be only a fragment of its pathway.

1. FMN reductase  NADPH dependent
   FMN C17H19N4O9P + H+ + NADPH -> Flavin mononucleotide reduced C17H21N4O9P + NADP+  (cytosol)
   Genes: k141_350_84
   MetaNetX MNXR99608

2. Menaquinol oxidase  71 protons
   2 H+ [cytosol] + Menaquinol 7 [cytosol] + 0.5 O2 [cytosol] -> H2O [cytosol] + 2 H+ [extracellular space] + Menaquinone 7 [cytosol]
   Genes: k141_134_118
   MetaNetX MNXR97037

3. NADH dehydrogenase  Menaquinone 7  no proton
   H+ + Menaquinone 7 + NADH -> Menaquinol 7 + NAD+  (cytosol)
   Genes: k141_374_26
   Rhea 35559, 35560; MetaNetX MNXR101871

4. Nitrate reductase
   2 H+ [cytosol] + Menaquinol 7 [cytosol] + Nitrate [cytosol] -> H2O [cytosol] + 2 H+ [extracellular space] + Menaquinone 7 [cytosol] + Nitrite [cytosol]
   Genes: k141_370_7
   MetaNetX MNXR102059

Genes: k141_134_118, k141_350_84, k141_374_26, k141_370_7

Subsystem: Membrane bioenergetics